Gut microbiome atlas model msp_0127: Glycolysis / Gluconeogenesis
Organism: Ruminococcus sp. CAG:353 & sp. 2789STDY5834938 (metagenomic species pangenome msp_0127)
22 reactions.
The model file names no subsystems; reactions are grouped by the subsystem or pathway that their identifiers have in BiGG, VMH, KEGG or MetaCyc, so a group may be only a fragment of its pathway.

1. Acetate:CoA ligase (AMP-forming), EC 6.2.1.1
   ATP + CoA + Acetate + H+ => PPi + AMP + Acetyl-CoA  (cytosol)

2. ATP:oxaloacetate carboxy-lyase (transphosphorylating), EC 4.1.1.49
   ATP + Oxaloacetate + H+ => ADP + CO2 + Phosphoenolpyruvate  (cytosol)

3. ATP:pyruvate O2-phosphotransferase, EC 2.7.1.40
   ADP + Phosphoenolpyruvate => ATP + Pyruvate  (cytosol)

4. pyruvate:thiamin diphosphate acetaldehydetransferase, EC 1.2.4.1, 2.2.1.6, 4.1.1.1
   Pyruvate + TPP + H+ => CO2 + 2-Hydroxyethyl-ThPP  (cytosol)

5. (S)-Lactate:NAD+ oxidoreductase, EC 1.1.1.27
   NADH + Pyruvate + H+ => NAD + L-Lactate  (cytosol)

6. pyruvate:ferredoxin 2-oxidoreductase (CoA-acetylating), EC 1.2.7.1
   CoA + Pyruvate + 2 Oxidizedferredoxin => CO2 + Acetyl-CoA + 2 H+ + 2 Reducedferredoxin  (cytosol)

7. 2-Phospho-D-glycerate hydro-lyase, EC 4.2.1.11
   2-Phospho-D-glycerate <=> H2O + Phosphoenolpyruvate  (cytosol)

8. GTP:oxaloacetate carboxy-lyase (transphosphorylating), EC 4.1.1.32
   Oxaloacetate + GTP + H+ => CO2 + GDP + Phosphoenolpyruvate  (cytosol)

9. ITP:oxaloacetate carboxy-lyase (transphosphorylating), EC 4.1.1.32
   Oxaloacetate + H+ + ITP => CO2 + Phosphoenolpyruvate + IDP  (cytosol)

10. Ethanol:NADP+ oxidoreductase, EC 1.1.1.2, 1.1.1.71
   NADP + Ethanol <=> NADPH + H+ + Acetaldehyde  (cytosol)

11. Ethanol:NAD+ oxidoreductase, EC 1.1.1.1, 1.1.1.71
   NAD + Ethanol <=> NADH + H+ + Acetaldehyde  (cytosol)

12. alpha-D-Glucose 1-phosphate 1,6-phosphomutase, EC 5.4.2.2, 5.4.2.5
   Glucose-1-phosphate <=> D-glucose-6-phosphate  (cytosol)

13. alpha-D-Glucose 6-phosphate ketol-isomerase, EC 5.1.3.15, 5.3.1.9
   D-glucose-6-phosphate <=> beta-D-Glucose 6-phosphate  (cytosol)

14. beta-D-Glucose 6-phosphate ketol-isomerase, EC 5.3.1.9
   beta-D-Glucose 6-phosphate <=> D-fructose-6-phosphate  (cytosol)

15. D-Glyceraldehyde-3-phosphate ketol-isomerase, EC 5.3.1.1
   Glyceraldehyde3-phosphate <=> Glycerone-phosphate  (cytosol)

16. D-Glyceraldehyde-3-phosphate:NAD+ oxidoreductase(phosphorylating), EC 1.2.1.12, 1.2.1.13, 1.2.1.59
   NAD + Phosphate + Glyceraldehyde3-phosphate <=> NADH + 1,3-Bisphospho-D-glycerate  (cytosol)

17. ATP:3-phospho-D-glycerate 1-phosphotransferase, EC 2.7.2.3
   ADP + 1,3-Bisphospho-D-glycerate => ATP + H+ + 3-Phosphoglycerate  (cytosol)

18. 2-Phospho-D-glycerate 2,3-phosphomutase, EC 5.4.2.1, 5.4.2.4
   2-Phospho-D-glycerate <=> 3-Phosphoglycerate  (cytosol)

19. alpha-D-Glucose 1-epimerase, EC 5.1.3.3
   D-Glucose <=> beta-D-Glucose  (cytosol)

20. ATP:D-glucose 6-phosphotransferase, EC 2.7.1.1, 2.7.1.2
   ATP + beta-D-Glucose => ADP + beta-D-Glucose 6-phosphate  (cytosol)

21. Arbutin 6-phosphate glucohydrolase, EC 3.2.1.86
   H2O + Arbutin-6P => Quinol + beta-D-Glucose 6-phosphate  (cytosol)

22. Salicin 6-phosphate glucohydrolase, EC 3.2.1.86
   H2O + Salicin-6P => beta-D-Glucose 6-phosphate + Saligenin  (cytosol)